Pathway: Lysine biosynthesis - Corynebacterium diphtheriae BH8
KEGG pathway cdb00300
Organism: Corynebacterium diphtheriae BH8 (Prokaryotes > Bacteria > Actinomycetota > Corynebacterium)
Projected from a reference pathway through KEGG orthologs, so not all of it need apply to this organism.
Class: Metabolism > Amino acid metabolism

[Lysine biosynthesis, succinyl-DAP pathway, aspartate => lysine (module M00016, complete in this genome)]
Step 1: L-Aspartate => 4-Phospho-L-aspartate. ATP + L-Aspartate <=> ADP + 4-Phospho-L-aspartate (R00480, EC 2.7.2.4). Catalysed by aspartate kinase: lysC (CDBH8_0229).
Step 2: 4-Phospho-L-aspartate => L-Aspartate 4-semialdehyde. L-Aspartate 4-semialdehyde + Orthophosphate + NADP+ <=> 4-Phospho-L-aspartate + NADPH + H+ (R02291, EC 1.2.1.11). Catalysed by aspartate-semialdehyde dehydrogenase: asd (CDBH8_0230).
Step 3: L-Aspartate 4-semialdehyde => (2S,4S)-4-Hydroxy-2,3,4,5-tetrahydrodipicolinate. L-Aspartate 4-semialdehyde + Pyruvate <=> (2S,4S)-4-Hydroxy-2,3,4,5-tetrahydrodipicolinate + H2O (R10147, EC 4.3.3.7). Catalysed by 4-hydroxy-tetrahydrodipicolinate synthase: CDBH8_0465, CDBH8_1458.
Step 4: (2S,4S)-4-Hydroxy-2,3,4,5-tetrahydrodipicolinate => 2,3,4,5-Tetrahydrodipicolinate. 2,3,4,5-Tetrahydrodipicolinate + NAD+ + H2O <=> (2S,4S)-4-Hydroxy-2,3,4,5-tetrahydrodipicolinate + NADH + H+ (R04198, EC 1.17.1.8). Catalysed by 4-hydroxy-tetrahydrodipicolinate reductase: dapB (CDBH8_1460). Alternatively: 2,3,4,5-Tetrahydrodipicolinate + NADP+ + H2O <=> (2S,4S)-4-Hydroxy-2,3,4,5-tetrahydrodipicolinate + NADPH + H+ (R04199, EC 1.17.1.8). Catalysed by 4-hydroxy-tetrahydrodipicolinate reductase: dapB.
Step 5: 2,3,4,5-Tetrahydrodipicolinate => N-Succinyl-2-L-amino-6-oxoheptanedioate. Succinyl-CoA + 2,3,4,5-Tetrahydrodipicolinate + H2O <=> CoA + N-Succinyl-2-L-amino-6-oxoheptanedioate (R04365, EC 2.3.1.117). Catalysed by 2,3,4,5-tetrahydropyridine-2,6-dicarboxylate N-succinyltransferase: dapD (CDBH8_0948), CDBH8_0950.
Step 6: N-Succinyl-2-L-amino-6-oxoheptanedioate <=> N-Succinyl-LL-2,6-diaminoheptanedioate. N-Succinyl-LL-2,6-diaminoheptanedioate + 2-Oxoglutarate <=> N-Succinyl-2-L-amino-6-oxoheptanedioate + L-Glutamate (R04475, EC 2.6.1.17). Catalysed by acetylornithine/N-succinyldiaminopimelate aminotransferase: argD (CDBH8_1152).
Step 7: N-Succinyl-LL-2,6-diaminoheptanedioate => LL-2,6-Diaminoheptanedioate. N-Succinyl-LL-2,6-diaminoheptanedioate + H2O <=> Succinate + LL-2,6-Diaminoheptanedioate (R02734, EC 3.5.1.18). Catalysed by succinyl-diaminopimelate desuccinylase: dapE (CDBH8_0951).
Step 8: LL-2,6-Diaminoheptanedioate <=> meso-2,6-Diaminoheptanedioate (R02735, EC 5.1.1.7). Catalysed by diaminopimelate epimerase: dapF (CDBH8_1436).
Step 9: meso-2,6-Diaminoheptanedioate => L-Lysine. meso-2,6-Diaminoheptanedioate <=> L-Lysine + CO2 (R00451, EC 4.1.1.20). Catalysed by diaminopimelate decarboxylase: lysA (CDBH8_1012).

[Further reactions]
- meso-2,6-Diaminoheptanedioate => UDP-N-acetylmuramoyl-L-alanyl-gamma-D-glutamyl-meso-2,6-diaminopimelate. ATP + UDP-N-acetylmuramoyl-L-alanyl-D-glutamate + meso-2,6-Diaminoheptanedioate <=> ADP + Orthophosphate + UDP-N-acetylmuramoyl-L-alanyl-gamma-D-glutamyl-meso-2,6-diaminopimelate (R02788, EC 6.3.2.13). Catalysed by UDP-N-acetylmuramoyl-L-alanyl-D-glutamate--2,6-diaminopimelate ligase: murE (CDBH8_1589).
- UDP-N-acetylmuramoyl-L-alanyl-gamma-D-glutamyl-meso-2,6-diaminopimelate => UDP-N-acetylmuramoyl-L-alanyl-D-glutamyl-6-carboxy-L-lysyl-D-alanyl-D-alanine. ATP + UDP-N-acetylmuramoyl-L-alanyl-gamma-D-glutamyl-meso-2,6-diaminopimelate + D-Alanyl-D-alanine <=> ADP + Orthophosphate + UDP-N-acetylmuramoyl-L-alanyl-D-glutamyl-6-carboxy-L-lysyl-D-alanyl-D-alanine (R04617, EC 6.3.2.10). Catalysed by UDP-N-acetylmuramoyl-tripeptide--D-alanyl-D-alanine ligase: murF (CDBH8_1588).
- L-Homoserine <=> L-Aspartate 4-semialdehyde. L-Homoserine + NAD+ <=> L-Aspartate 4-semialdehyde + NADH + H+ (R01773, EC 1.1.1.3). Catalysed by homoserine dehydrogenase: hom (CDBH8_1013).
- L-Homoserine <=> L-Aspartate 4-semialdehyde. L-Homoserine + NADP+ <=> L-Aspartate 4-semialdehyde + NADPH + H+ (R01775, EC 1.1.1.3). Catalysed by homoserine dehydrogenase: hom.

[Modules complete in this genome]
- Lysine biosynthesis, succinyl-DAP pathway, aspartate => lysine (M00016)
